One subsystem of 2025-01-21-mbm-glucose-gf (C-CoMP-STC/GEM-mit1002), a genome-scale metabolic model of an organism or community that the file does not name: 10 reactions and 9 genes.
The model file names no subsystems; reactions are grouped by the subsystem or pathway that their identifiers have in BiGG, VMH, KEGG or MetaCyc, so a group may be only a fragment of its pathway.

reaction | equation | compartment | EC | gene rule | PMID
(2S,3R)-3-hydroxybutane-1,2,3-tricarboxylate pyruvate-lyase (succinate-forming) | Methylisocitrate <=> Pyruvate + Succinate | cytosol | 4.1.3.30 | 3023_gene | -
glycerone-phosphate phosphate-lyase (methylglyoxal-forming) | Glycerone-phosphate => Phosphate + 2-Oxopropanal | cytosol | 4.2.3.3 | 458_gene | -
aldose reductase (methylglyoxal) | NADPH + H+ + 2-Oxopropanal <=> NADP + Acetol | cytosol | 1.1.1.- | 2377_gene | -
Propanoate:CoA ligase (ADP-forming) | ATP + CoA + Propionate => ADP + Phosphate + Propionyl-CoA | cytosol | 6.2.1.13 | 1410_gene or 1410_gene | -
propanoyl-CoA:oxaloacetate C-propanoyltransferase (thioester-hydrolysing, 1-carboxyethyl-forming) | H2O + Oxaloacetate + Propionyl-CoA => CoA + H+ + 2-Methylcitrate | cytosol | 4.1.3.31, 2.3.3.5 | 3024_gene | -
propanoyl-CoA:phosphate propanoyltransferase | Phosphate + Propionyl-CoA <=> CoA + Propionyl phosphate | cytosol | 2.3.1.-, 2.3.1.222, 2.3.1.8 | 1421_gene | -
propanoyl-CoA:formate C-propanoyltransferase | Formate + Propionyl-CoA => CoA + 2-Oxobutyrate | cytosol | 2.3.1.54, 2.3.1.- | - | -
(2S,3R)-3-Hydroxybutane-1,2,3-tricarboxylate hydro-lyase | Methylisocitrate <=> H2O + cis-2-Methylaconitate | cytosol | 4.2.1.99 | 362_gene | -
Propane-1,3-diol:NAD+ 1-oxidoreductase | NADH + H+ + Propanal <=> NAD + Optal | cytosol | 1.1.1.1, 1.1.1.202 | 616_gene and 1394_gene | -
Acetoacetyl-CoA:acetate CoA-transferase | Acetate + Acetoacetyl-CoA => Acetyl-CoA + Acetoacetate | cytosol | 2.8.3.8, 2.8.3.- | - | -

Subsystem: Propanoate metabolism